Lactobacillus paracasei subsp. paracasei Lpp70 (Tjmoutinho/Lactobacillus): Primary bile acid biosynthesis
Organism: Lacticaseibacillus paracasei subsp. paracasei Lpp70
6 reactions and 3 genes.
The model file names no subsystems; reactions are grouped by the subsystem or pathway that their identifiers have in BiGG, VMH, KEGG or MetaCyc, so a group may be only a fragment of its pathway.

reaction | equation | compartment | EC | gene rule | PMID
rxn02796_c: chenodeoxycholoyltaurine amidohydrolase | H2O + Taurochenodeoxycholate <-> Taurine + Chenodiol | cytosol | 3.5.1.24, 3.5.1.74 | 1256198_._3_._peg_._1658 or 1256198_._3_._peg_._2165 | -
rxn02015_c: Taurocholate amidohydrolase | H2O + Taurocholate <-> Taurine + Cholate | cytosol | 3.5.1.24 | 1256198_._3_._peg_._1658 or 1256198_._3_._peg_._2165 | -
rxn04068_c: Glycocholate amidohydrolase | H2O + Glycocholate <-> Glycine + Cholate | cytosol | 3.5.1.24 | 1256198_._3_._peg_._1658 or 1256198_._3_._peg_._2165 | -
rxn02795_c: Glycochenodeoxycholate amidohydrolase | H2O + Glycochenodeoxycholate <-> Glycine + Chenodiol | cytosol | 3.5.1.24 | 1256198_._3_._peg_._1658 or 1256198_._3_._peg_._2165 | -
rxn02639_c: 3alpha,7alpha,12alpha-trihydroxy-5beta-cholanoyl-CoA:propanoyl-CoA C-acyltransferase | Propionyl-CoA + Choloyl-CoA <-> CoA + 3alpha,7alpha,12alpha-Trihydroxy-5beta-24-oxocholestanoyl-CoA | cytosol | 2.3.1.176 | 1256198_._3_._peg_._932 | -
rxn14138_c: Propanoyl-CoA:acetyl-CoA C-acyltransferase | Propionyl-CoA + Chenodeoxycholoyl-CoA <-> CoA + 3alpha,7alpha-Dihydroxy-5beta-24-oxocholestanoyl-CoA | cytosol | 2.3.1.176 | 1256198_._3_._peg_._932 | -